KBase model GCF_000011965.2: Riboflavin metabolism
Organism: Ruegeria pomeroyi DSS-3
9 reactions and 7 genes.
The model file names no subsystems; reactions are grouped by the subsystem or pathway that their identifiers have in BiGG, VMH, KEGG or MetaCyc, so a group may be only a fragment of its pathway.

- D-Ribulose5-phosphate -> Formate + H+ + 3-4-dihydroxy-2-butanone4-phosphate in the cytosol. D-ribulose 5-phosphate formate-lyase (L-3,4-dihydroxybutan-2-one 4-phosphate-forming) (EC 4.1.99.12), encoded by SPO_RS08955 and SPO_RS17350.
- 4--1-D-Ribitylamino-5-aminouracil + 3-4-dihydroxy-2-butanone4-phosphate <-> 2 H2O + Phosphate + H+ + 6-7-Dimethyl-8--1-D-ribityllumazine in the cytosol. 5-amino-6-(D-ribitylamino)uracil butanedionetransferase (EC 2.5.1.78), encoded by SPO_RS08960 and SPO_RS01365.
- H+ + 2 6-7-Dimethyl-8--1-D-ribityllumazine -> Riboflavin + 4--1-D-Ribitylamino-5-aminouracil in the cytosol. 6,7-Dimethyl-8-(1-D-ribityl)lumazine:6,7-dimethyl-8-(1-D-ribityl)lumazine 2,3-butanediyltransferase (EC 2.5.1.9), encoded by SPO_RS08945.
- ATP + Riboflavin <-> ADP + FMN + H+ in the cytosol. ATP:riboflavin 5'-phosphotransferase (EC 2.7.1.26), encoded by SPO_RS15980.
- ATP + FMN -> PPi + FAD in the cytosol. ATP:FMN adenylyltransferase (EC 2.7.7.2), encoded by SPO_RS15980.
- 3 H2O + GTP -> PPi + Formate + 3 H+ + 2,5-Diamino-6-(5'-phosphoribosylamino)-4-pyrimidineone in the cytosol. GTP 7,8-8,9-dihydrolase (diphosphate-forming) (EC 3.5.4.25), encoded by SPO_RS08955 and SPO_RS17350.
- H2O + H+ + 2,5-Diamino-6-(5'-phosphoribosylamino)-4-pyrimidineone -> NH3 + 5-Amino-6--5-phosphoribosylaminouracil in the cytosol. 2,5-Diamino-6-hydroxy-4-(5-phosphoribosylamino)-pyrimidine 2-aminohydrolase (EC 3.5.4.26), encoded by SPO_RS08925.
- NADP + 5-Amino-6--5-phosphoribitylaminouracil <-> NADPH + H+ + 5-Amino-6--5-phosphoribosylaminouracil in the cytosol. 5-amino-6-(5-phosphoribitylamino)uracil:NADP+ 1'-oxidoreductase (EC 1.1.1.193), encoded by SPO_RS08925.
- H2O + 5-Amino-6--5-phosphoribitylaminouracil -> Phosphate + 4--1-D-Ribitylamino-5-aminouracil in the cytosol. pyrimidine phosphatase (EC 3.1.3.-, 3.1.3.104), no gene assigned.

Genes: SPO_RS08955, SPO_RS17350, SPO_RS15980, SPO_RS08960, SPO_RS01365, SPO_RS08945, SPO_RS08925